One subsystem of Path2Models BMID000000140249, a genome-scale metabolic model of Granulicella mallensis (strain ATCC BAA-1857 / DSM 23137 / MP5ACTX8): 20 reactions and 18 genes.
The model assigns no subsystems; reactions are grouped by the KEGG pathway of their KEGG reaction, so a group may be only a fragment of its pathway. Arrows are two-way because the pipeline did not curate directions.

reaction | equation | compartment | EC | gene rule | PMID
5,6-Dihydrouracil amidohydrolase | H2O + 5,6-dihydrouracil <-> H(+) + N-carbamoyl-beta-alaninate | intracellular | 3.5.2.2 | AciX8_2685 | -
pyruvate:pyruvate acetaldehydetransferase (decarboxylating) | H(+) + 2 pyruvate <-> CO(2) + 2-acetyllactate | intracellular | 2.2.1.6, 4.1.3.18 | AciX8_1229 or AciX8_1231 or AciX8_2828 or AciX8_3331 | -
2,3-Dihydroxy-3-methylbutanoate:NADP+ oxidoreductase (isomerizing) | H(+) + 2-acetyllactate + NADPH <-> NADP(+) + 2,3-dihydroxy-3-methylbutanoate | intracellular | 1.1.1.86 | AciX8_1228 | -
2,3-Dihydroxy-3-methylbutanoate hydro-lyase | 2,3-dihydroxy-3-methylbutanoate <-> H2O + 3-methyl-2-oxobutanoate | intracellular | 4.2.1.9 | AciX8_1233 | -
L-Valine:2-oxoglutarate aminotransferase | 3-methyl-2-oxobutanoate + L-glutamate <-> L-valine zwitterion + 2-oxoglutarate | intracellular | 2.6.1.42, 2.6.1.6 | AciX8_0599 | -
5,10-Methylenetetrahydrofolate:3-methyl-2-oxobutanoate hydroxymethyltransferase | (6R)-5,10-methylenetetrahydrofolate + H2O + 3-methyl-2-oxobutanoate <-> (6S)-5,6,7,8-tetrahydrofolate + 2-dehydropantoate | intracellular | 2.1.2.11 | AciX8_1434 | -
(R)-Pantoate:NADP+ 2-oxidoreductase | H(+) + NADPH + 2-dehydropantoate <-> NADP(+) + (R)-pantoate | intracellular | 1.1.1.169 | AciX8_0467 or AciX8_3288 | -
(R)-Pantoate:beta-alanine ligase (AMP-forming) | H(+) + diphosphate(3-) + AMP + (R)-pantothenate <-> beta-alanine zwitterion + ATP + (R)-pantoate | intracellular | 6.3.2.1 | AciX8_1435 | -
L-aspartate 1-carboxy-lyase (beta-alanine-forming) | H(+) + L-aspartate(1-) <-> CO(2) + beta-alanine zwitterion | intracellular | 4.1.1.11, 4.1.1.15 | AciX8_3274 | -
Pantothenate amidohydrolase | H2O + (R)-pantothenate <-> beta-alanine zwitterion + (R)-pantoate | intracellular | 3.5.1.22 | AciX8_1435 | -
N-[(R)-4'-Phosphopantothenoyl]-L-cysteine carboxy-lyase | H(+) + N-[(R)-4-phosphonatopantothenoyl]-L-cysteinate <-> CO(2) + D-pantetheine 4'-phosphate | intracellular | 4.1.1.36 | AciX8_1436 | -
ATP:pantothenate 4'-phosphotransferase | H(+) + D-pantetheine 4'-phosphate + ADP <-> pantetheine + ATP | intracellular | 2.7.1.33, 2.7.1.34 | AciX8_4628 | -
ATP:pantetheine-4'-phosphate adenylyltransferase | H(+) + ATP + D-pantetheine 4'-phosphate <-> diphosphate(3-) + 3'-dephospho-CoA(2-) | intracellular | 2.7.7.3 | AciX8_2101 | -
ATP:dephospho-CoA 3'-phosphotransferase | H(+) + CoA + ADP <-> ATP + 3'-dephospho-CoA(2-) | intracellular | 2.7.1.24 | AciX8_4366 | -
Dephospho-CoA nucleotidohydrolase | H2O + 3'-dephospho-CoA(2-) <-> 2 H(+) + AMP + D-pantetheine 4'-phosphate | intracellular | 3.6.1.9 | AciX8_2101 | -
(R)-4'-Phosphopantothenate:L-cysteine ligase | H(+) + diphosphate(3-) + AMP + N-[(R)-4-phosphonatopantothenoyl]-L-cysteinate <-> ATP + (R)-4'-phosphopantothenate + L-cysteine zwitterion | intracellular | 6.3.2.5 | AciX8_1436 | -
(R)-4'-Phosphopantothenate:L-cysteine ligase | (R)-4'-phosphopantothenate + L-cysteine zwitterion + CTP(3-) <-> H(+) + diphosphate(3-) + CMP + N-[(R)-4-phosphonatopantothenoyl]-L-cysteinate | intracellular | 6.3.2.5 | AciX8_1436 | -
ATP:pantothenate 4'-phosphotransferase | H(+) + N-[(R)-4-phosphonatopantothenoyl]-L-cysteinate + ADP <-> ATP + N-[(R)-pantothenoyl]-L-cysteinate | intracellular | 2.7.1.33 | AciX8_4628 | -
ATP:pantothenate 4'-phosphotransferase | H(+) + (R)-4'-phosphopantothenate + ADP <-> ATP + (R)-pantothenate | intracellular | 2.7.1.33 | AciX8_4628 | -
CoA:apo-[acyl-carrier-protein] pantetheinephosphotransferase | CoA + apo-[acyl-carrier protein] <-> adenosine 3',5'-bisphosphate + holo-[acyl-carrier protein] | intracellular | 2.7.8.-, 2.7.8.7 | AciX8_4569 | -

Genes: AciX8_2685, AciX8_0599, AciX8_1233, AciX8_1229, AciX8_1231, AciX8_2828, AciX8_3331, AciX8_1435, AciX8_3274, AciX8_4366, AciX8_4569, AciX8_4628, AciX8_1436, AciX8_0467, AciX8_3288, AciX8_1434, AciX8_1228, AciX8_2101

Subsystem: Pantothenate and CoA biosynthesis